One subsystem of 1408283.5 (emmamglass/PATHGENN), a genome-scale metabolic model of Clostridium botulinum CDC_1436: 16 reactions and 11 genes.
The model file names no subsystems; reactions are grouped by the subsystem or pathway that their identifiers have in BiGG, VMH, KEGG or MetaCyc, so a group may be only a fragment of its pathway.
The model names genes by KEGG entries, such as gfe:Gferi_13145. These are probably homologs, not this organism's own genes.

1. Arylformamidase, EC 3.5.1.9
   N-Formylkynurenine + H2O <=> L-Kynurenine + Formate + H+  (cytosol)
   Genes: gfe:Gferi_13145 or tae:TepiRe1_2099 or nin:NADRNF5_0107

2. Aryl-formylamine amidohydrolase, EC 3.5.1.9
   5-Hydroxy-N-formylkynurenine + H2O <=> 5-Hydroxykynurenine + Formate + H+  (cytosol)
   Genes: gfe:Gferi_13145 or tae:TepiRe1_2099 or nin:NADRNF5_0107

3. N-Formylanthranilate amidohydrolase, EC 3.5.1.9
   Formylanthranilate + H2O <=> Anthranilate + Formate + H+  (cytosol)
   Genes: gfe:Gferi_13145 or tae:TepiRe1_2099 or nin:NADRNF5_0107

4. 5-Hydroxykynurenamine decarboxy-lyase, EC 4.1.1.28
   5-Hydroxykynurenine + H+ => CO2 + 5-Hydroxykynurenamine  (cytosol)
   Genes: mhey:H2LOC_015010

5. 5-Hydroxykynurenamine:Oxygen Oxidoreductase(Deaminating)(Flavin-Containing), EC 1.4.3.4
   5-Hydroxykynurenamine + O2 => Quinoline-4,6-diol + NH3 + H2O2  (cytosol)
   Genes: cbi:CLJ_B1237

6. Hydorogen-peroxide:hydrogen-peroxide oxidoreductase, EC 1.11.1.21, 1.11.1.6
   2 3-Hydroxyanthranilate + 4 O2 => 2 O2- + Cinnavalininate + 2 H2O2 + 2 H+  (cytosol)
   Genes: rsa:RSal33209_0845 or cbv:U729_265

7. 3-Hydroxykynurenamine:Oxygen Oxidoreductase(Deaminating)(Flavin-Containing), EC 1.4.3.4
   3-Hydroxykynurenamine + O2 => Quinoline-4,8-diol + NH3 + H2O2  (cytosol)
   Genes: cbi:CLJ_B1237

8. Indole Acetamide Hydrolase, EC 3.5.1.4
   Indole-3-acetamide + H2O => NH3 + Indoleacetate  (cytosol)
   Genes: lagg:B0E33_10030

9. Indole-3-acetaldehyde:NAD+ oxidoreductase, EC 1.2.1.3
   Indoleacetaldehyde + H2O + NAD <=> Indoleacetate + NADH + 2 H+  (cytosol)
   Genes: cbi:CLJ_B1148

10. Aromatic-L-amino-acid decarboxylase, EC 4.1.1.105, 4.1.1.28
   L-Tryptophan + H+ => CO2 + Tryptamine  (cytosol)
   Genes: mhey:H2LOC_015010

11. Tryptamine:Oxygen Oxidoreductase(Deaminating), EC 1.4.3.22, 1.4.3.4, 1.4.3.6
   Tryptamine + H2O + O2 => NH3 + H2O2 + Indoleacetaldehyde  (cytosol)
   Genes: cbi:CLJ_B1237

12. 5-Hydroxy-L-tryptophan decarboxy-lyase, EC 4.1.1.28
   5-Hydroxy-L-tryptophan + H+ => Serotonin + CO2  (cytosol)
   Genes: mhey:H2LOC_015010

13. Serotonin Oxidase, EC 1.4.3.4
   Serotonin + H2O + O2 => NH3 + H2O2 + 5-Hydroxyindoleacetaldehyde  (cytosol)
   Genes: cbi:CLJ_B1237

14. 5-Hydroxyindoleacetaldehyde:NAD+ oxidoreductase, EC 1.2.1.3
   5-Hydroxyindoleacetaldehyde + H2O + NAD <=> 5-Hydroxyindoleacetate + NADH + 2 H+  (cytosol)
   Genes: cbi:CLJ_B1148

15. Acetyl-CoA:aralkylamine N-acetyltransferase, EC 2.3.1.87
   Acetyl-CoA + Serotonin => N-Acetylserotonin + CoA + H+  (cytosol)
   Genes: csr:Cspa_c14020

16. 2-Aminomuconate Aminohydrolase, EC 3.5.99.5
   o-Aminomuconate + H2O => 4-Oxalocrotonate + NH3  (cytosol)
   Genes: pko:PKOR_08740

Subsystem: Tryptophan metabolism